ModelinRefCondition_phllqne_c (bgoli/cbmpy-dev): Sulfolipid Biosynthesis
Organism: an organism or community that the file does not name
10 reactions.
The model file names no subsystems; reactions are grouped by the subsystem or pathway that their identifiers have in BiGG, VMH, KEGG or MetaCyc, so a group may be only a fragment of its pathway.

1. UDP-6-sulfo-6-deoxyglucose sulfohydrolase (SQD1), EC 3.13.1.1
   H+ + UDPglucose + Sulfite → H2O + UDP-6-sulfoquinovose  (cytosol)

2. sulfoquinovosyltransferase  (n-C18_2) (SQD2_182_9_12)
   H2O + 1,2-Diacyl-sn-glycerol (dioctadec-9-12-dienoyl, n-C18_2) + UDP-6-sulfoquinovose → H+ + UDP + Sulfoquinovosyldiacylglycerol (n-C18_2)  (cytosol)

3. sulfoquinovosyltransferase  (n-C18_0) (SQD2_180)
   H2O + 1,2-Diacyl-sn-glycerol (dioctadecanoyl, n-C18_0) + UDP-6-sulfoquinovose → H+ + UDP + Sulfoquinovosyldiacylglycerol (n-C18_0)  (cytosol)

4. sulfoquinovosyltransferase  (n-C18_1) (SQD2_181_9)
   H2O + 1,2-Diacyl-sn-glycerol (dioctadec-9-enoyl, n-C18_1) + UDP-6-sulfoquinovose → H+ + UDP + Sulfoquinovosyldiacylglycerol (n-C18_1)  (cytosol)

5. sulfoquinovosyltransferase  (n-C18_4) (SQD2_184_6_9_12_15)
   H2O + 1,2-Diacyl-sn-glycerol (dioctadec-6-9-12-15-tetraenoyl, n-C18_4) + UDP-6-sulfoquinovose → H+ + UDP + Sulfoquinovosyldiacylglycerol (n-C18_4)  (cytosol)

6. sulfoquinovosyltransferase  (n-C18_3) (SQD2_183_9_12_15)
   H2O + 1,2-Diacyl-sn-glycerol (dioctadec-9-12-15-trienoyl, n-C18_3) + UDP-6-sulfoquinovose → H+ + UDP + Sulfoquinovosyldiacylglycerol (n-C18_3)  (cytosol)

7. sulfoquinovosyltransferase  (n-C16_1) (SQD2_161)
   H2O + 1,2-Diacyl-sn-glycerol (dihexadec-9-enoyl, n-C16_1) + UDP-6-sulfoquinovose → H+ + UDP + Sulfoquinovosyldiacylglycerol (n-C16_1)  (cytosol)

8. sulfoquinovosyltransferase  (n-C16_0) (SQD2_160)
   H2O + 1,2-Diacyl-sn-glycerol (dihexadecanoyl, n-C16_0) + UDP-6-sulfoquinovose → H+ + UDP + Sulfoquinovosyldiacylglycerol (n-C16_0)  (cytosol)

9. sulfoquinovosyltransferase  (n-C18_1) (SQD2_181)
   H2O + 1,2-Diacyl-sn-glycerol (dioctadec-11-enoyl, n-C18_1) + UDP-6-sulfoquinovose → H+ + UDP + Sulfoquinovosyldiacylglycerol (n-C18_1)  (cytosol)

10. sulfoquinovosyltransferase  (n-C18_3) (SQD2_183_6_9_12)
   H2O + 1,2-Diacyl-sn-glycerol (dioctadec-6-9-12-trienoyl, n-C18_3) + UDP-6-sulfoquinovose → H+ + UDP + Sulfoquinovosyldiacylglycerol (n-C18_3)  (cytosol)